EMBL GEMs Cellulosimicrobium cellulans JZ5: Alanine and Aspartate Metabolism
Organism: Cellulosimicrobium cellulans JZ5
4 reactions and 6 genes.
The model file names no subsystems; reactions are grouped by the subsystem or pathway that their identifiers have in BiGG, VMH, KEGG or MetaCyc, so a group may be only a fragment of its pathway.

- 2-Oxoglutarate + L-Alanine <=> L-Glutamate + Pyruvate in the cytosol. L-alanine transaminase (EC 2.6.1.2), encoded by WP_069387759.1.
- 2-Oxoglutarate + L-Aspartate <=> L-Glutamate + Oxaloacetate in the cytosol. Aspartate transaminase (EC 2.6.1.1), encoded by WP_069388019.1 or WP_069388052.1.
- L-Aspartate + H2O + O2 => Hydrogen peroxide + Ammonium + Oxaloacetate in the cytosol. L-aspartate oxidase (EC 1.4.3.2), encoded by WP_069388136.1 or WP_083260060.1.
- L-Aspartate => Fumarate + Ammonium in the cytosol. L-aspartase (EC 4.3.1.1), encoded by WP_083259795.1.